Sulfur metabolism in Escherichia coli MS 21-1
Subsystem of Escherichia_15 (cgj-tang/MAMBO_MCMC_run), a genome-scale metabolic model of Escherichia coli MS 21-1. It holds 4 reactions and 5 genes.
The model file names no subsystems; reactions are grouped by the subsystem or pathway that their identifiers have in BiGG, VMH, KEGG or MetaCyc, so a group may be only a fragment of its pathway.

- HCN + H2S2O3 ⇌ H+ + Sulfite + Thiocyanate in the cytosol_0. thiosulfate:cyanide sulfurtranserase (EC 2.8.1.1), encoded by fig|749527.3.peg.2090.
- 3 H2O + 3 NADP + H2S ⇌ 3 NADPH + 3 H+ + Sulfite in the cytosol_0. hydrogen-sulfide:NADP+ oxidoreductase (EC 1.8.1.2, 1.8.2.2), encoded by (fig|749527.3.peg.1342) and (fig|749527.3.peg.1343).
- 3-phosphoadenylylsulfate + trdrd → Adenosine 3-5-bisphosphate + H+ + Sulfite + trdox in the cytosol_0. adenosine 3 5 bisphosphate sulfite oxidized thioredoxin oxidoreductase 3 phosphoadenosine 5 phosphosulfate forming (EC 1.8.4.8), encoded by (fig|749527.3.peg.1344) and unknown gene.
- O2 + FMNH2 + methanesulfonate → H2O + FMN + Formaldehyde + H+ + Sulfite in the cytosol_0. FMNH2-dependent monooxygenase (methanesulfonate) (EC 1.14.14.34), encoded by fig|749527.3.peg.2382.